KBase model GCF_000018785.1: Lysine biosynthesis
Organism: Acholeplasma laidlawii PG-8A
6 reactions and 2 genes.
The model file names no subsystems; reactions are grouped by the subsystem or pathway that their identifiers have in BiGG, VMH, KEGG or MetaCyc, so a group may be only a fragment of its pathway.

- H2O + NADP + meso-2,6-Diaminopimelate <=> NADPH + NH3 + H+ + L-2-Amino-6-oxopimelate in the cytosol. meso-2,6-diaminoheptanedioate:NADP+ oxidoreductase (deaminating) (EC 1.4.1.16), encoded by ACL_RS03790. KEGG R02755.
- L-2-Amino-6-oxopimelate <=> H2O + H+ + tetrahydrodipicolinate in the cytosol. rxn03012 (EC 3.5.99.-), no gene assigned. KEGG R04336.
- H+ + meso-2,6-Diaminopimelate => CO2 + L-Lysine in the cytosol. meso-2,6-diaminoheptanedioate carboxy-lyase (L-lysine-forming) (EC 4.1.1.20), encoded by lysA. KEGG R00451.
- NADPH + H+ + Dihydrodipicolinate => NADP + tetrahydrodipicolinate in the cytosol. 2,3,4,5-Tetrahydrodipicolinate:NADP+ oxidoreductase (EC 1.3.1.26), no gene assigned. KEGG R04199.
- ATP + meso-2,6-Diaminopimelate + UDP-N-acetylmuramoyl-L-alanyl-D-glutamate => ADP + Phosphate + H+ + UDP-N-acetylmuramoyl-L-alanyl-D-gamma-glutamyl-meso-2-6-diaminopimelate in the cytosol. UDP-N-acetylmuramoyl-L-alanyl-D-glutamate:(L)-meso-2,6-diaminoheptanedioate gamma-ligase (ADP-forming) (EC 6.3.2.13), no gene assigned. KEGG R02788.
- ATP + Ala-Ala + UDP-N-acetylmuramoyl-L-alanyl-D-gamma-glutamyl-meso-2-6-diaminopimelate => ADP + Phosphate + H+ + UDP-N-acetylmuramoyl-L-alanyl-D-glutamyl-6-carboxy-L-lysyl-D-alanyl- D-alanine in the cytosol. UDP-N-acetylmuramoyl-L-alanyl-D-glutamyl-meso-2,6-diaminoheptanedioate:D-alanyl-D-alanine ligase(ADP-forming) (EC 6.3.2.10, 6.3.2.15), no gene assigned. KEGG R04617.

Genes: ACL_RS03790, lysA